De Novo Triacylglycerol Biosynthesis TG(18:1(11Z)/18:2(9Z,12Z)/18:4(6Z,9Z,12Z,15Z)) (SMP0021934, PW022809)

Organism: Homo sapiens
Category: Metabolite Pathway / Metabolic

Description:
A triglyceride (TG, triacylglycerol, TAG, or triacylglyceride) is an ester derived from glycerol and three fatty acids. Triglycerides are the main constituents of body fat in humans and other animals, as well as vegetable fat. They are also present in the blood to enable the bidirectional transference of adipose fat and blood glucose from the liver, and are a major component of human skin oils. (Wikipedia) De novo biosynthesis of triglycerides is also known as the phosphatidic acid pathway, and it is mainly associated with the liver and adipose tissue. All membrane-localized enzymes are coloured dark green in the image. First, dihydroxyacetone phosphate (or glycerone phosphate) from glycolysis is used by the cytosolic enzyme glycerol-3-phosphate dehydrogenase [NAD(+)] to synthesize sn-glycerol 3-phosphate. Second, the mitochondrial outer membrane enzyme glycerol-3-phosphate acyltransferase esterifies an acyl-group to the sn-1 position of sn-glycerol 3-phosphate to form 1-acyl-sn-glycerol 3-phosphate (lysophosphatidic acid or LPA). The next three steps are localized to the endoplasmic reticulum membrane. The enzyme 1-acyl-sn-glycerol-3-phosphate acyltransferase converts LPA into phosphatidic acid (1,2-diacyl-sn-glycerol 3-phosphate) by esterifying an acyl-group to the sn-2 position of the glycerol backbone. Next, magnesium-dependent phosphatidate phosphatase catalyzes the conversion of phosphatidic acid into diacylglycerol. Last, the enzyme diacylglycerol O-acyltransferase synthesizes triacylglycerol from diacylglycerol and a fatty acyl-CoA.

Reactions and transport:
1. NADH + Dihydroxyacetone phosphate + Hydrogen Ion => NAD + Glycerol 3-phosphate; enzyme: Glycerol-3-phosphate dehydrogenase [NAD(+)], cytoplasmic (GPD1)
2. Glycerol 3-phosphate + cis-Vaccenoyl-CoA => Coenzyme A + LPA(18:1(11Z)/0:0); enzyme: Glycerol-3-phosphate acyltransferase 1, mitochondrial (GPAM)
3. Linoleoyl-CoA + LPA(18:1(11Z)/0:0) => Coenzyme A + PA(18:1(11Z)/18:2(9Z,12Z)); enzyme: 1-acyl-sn-glycerol-3-phosphate acyltransferase alpha (AGPAT1)
4. Water + PA(18:1(11Z)/18:2(9Z,12Z)) => DG(18:1(11Z)/18:2(9Z,12Z)/0:0) + Phosphate; enzyme: Phosphatidate phosphatase LPIN1 (LPIN1)
5. DG(18:1(11Z)/18:2(9Z,12Z)/0:0) + Stearidonoyl-CoA => Coenzyme A + TG(18:1(11Z)/18:2(9Z,12Z)/18:4(6Z,9Z,12Z,15Z)); enzyme: Diacylglycerol O-acyltransferase 1 (DGAT1)

Linked pathways:
Glycolysis via Dihydroxyacetone phosphate

Proteins:
Glycerol-3-phosphate acyltransferase 1, mitochondrial (GPAM, Q9HCL2); Glycerol-3-phosphate dehydrogenase [NAD(+)], cytoplasmic (GPD1, P21695); 1-acyl-sn-glycerol-3-phosphate acyltransferase alpha (AGPAT1, Q99943); Diacylglycerol O-acyltransferase 1 (DGAT1, O75907); Phosphatidate phosphatase LPIN1 (LPIN1, Q14693)

Metabolites:
Coenzyme A; DG(18:1(11Z)/18:2(9Z,12Z)/0:0); Dihydroxyacetone phosphate; Glycerol 3-phosphate; Hydrogen Ion; LPA(18:1(11Z)/0:0); Linoleoyl-CoA; NAD; NADH; PA(18:1(11Z)/18:2(9Z,12Z)); Phosphate; Stearidonoyl-CoA; TG(18:1(11Z)/18:2(9Z,12Z)/18:4(6Z,9Z,12Z,15Z)); Water; cis-Vaccenoyl-CoA

References:
PMID 18238778, PMID 21873652, PMID 16214399, PMID 8944226, PMID 24549054, PMID 7772607, PMID 14702039, PMID 17974005